Pathway: Ascorbate and aldarate metabolism - Yersinia pseudotuberculosis IP 32953 (serotype I)
KEGG pathway yps00053
Organism: Yersinia pseudotuberculosis IP 32953 (serotype I) (Prokaryotes > Bacteria > Enterobacteria > Yersinia)
Derived from the reference map by orthology, which does not show that the pathway is active here.
Class: Metabolism > Carbohydrate metabolism

Ascorbate degradation, ascorbate => D-xylulose-5P (module M00550, partly present)
1) Ascorbate => L-Ascorbate 6-phosphate. Protein N(pi)-phospho-L-histidine + Ascorbate <=> Protein histidine + L-Ascorbate 6-phosphate (R07671, EC 2.7.1.194). Catalysed by ascorbate PTS system EIIA or EIIAB component: YPTB2600; ascorbate PTS system EIIB component: YPTB2601; ascorbate PTS system EIIC component: YPTB2602.
2) L-Ascorbate 6-phosphate => 3-Dehydro-L-gulonate 6-phosphate. Reaction R07677. No gene is listed for this step.
3) 3-Dehydro-L-gulonate 6-phosphate => L-Xylulose 5-phosphate. Reaction R07125. No gene is listed for this step.
4) L-Xylulose 5-phosphate => L-Ribulose 5-phosphate. L-Ribulose 5-phosphate <=> L-Xylulose 5-phosphate (R03244, EC 5.1.3.22). Catalysed by L-ribulose-5-phosphate 3-epimerase: sgbU (YPTB0798).
5) L-Ribulose 5-phosphate <=> D-Xylulose 5-phosphate (R05850, EC 5.1.3.4). Catalysed by L-ribulose-5-phosphate 4-epimerase: araD (YPTB0804), araD (YPTB2152).

Further reactions
* UDP-glucose => UDP-glucuronate. UDP-glucose + H2O + 2 NAD+ <=> UDP-glucuronate + 2 NADH + 2 H+ (R00286, EC 1.1.1.22). Catalysed by UDPglucose 6-dehydrogenase: YPTB2100.
* 3-Dehydro-L-gulonate => 3-Dehydro-L-gulonate 6-phosphate. 3-Dehydro-L-gulonate + ATP <=> 3-Dehydro-L-gulonate 6-phosphate + ADP (R07127, EC 2.7.1.53). Catalysed by L-xylulokinase: sgbK (YPTB0797).

Compounds on the reference map, across all species
Pyruvate; 2-Oxoglutarate; UDP-glucose; Ascorbate; GDP-mannose; myo-Inositol; UDP-glucuronate; D-Glucuronate; D-Arabinose; D-Xylulose 5-phosphate; L-Arabinose; D-Galacturonate; 2,5-Dioxopentanoate; L-Arabinonate; D-Tagaturonate; UDP-D-galacturonate; 3-Dehydro-L-gulonate; D-Arabinono-1,4-lactone; 5-Dehydro-4-deoxy-D-glucarate; 2-Dehydro-3-deoxy-L-arabinonate; L-Gulonate; D-Glucarate; D-Arabinonate; D-Galactarate; L-Gulono-1,4-lactone; Monodehydroascorbate; L-Ribulose 5-phosphate; L-Arabinono-1,4-lactone; L-Galactono-1,4-lactone; 2-Hydroxy-3-oxopropanoate; Threonate; L-Galactose; GDP-L-galactose; D-Glucuronolactone; beta-D-Glucuronoside; 3-Dehydro-L-threonate; L-xylo-Hexulonolactone; L-Xylulose 5-phosphate; 2-Dehydro-3-deoxy-D-xylonate; 2-Dehydro-3-deoxy-D-glucarate; 1-Phospho-alpha-D-galacturonate; (4R,5S)-4,5,6-Trihydroxy-2,3-dioxohexanoate; D-Glucuronate 1-phosphate; L-Xylonate; L-Lyxonate; Dehydroascorbate; Dehydro-D-arabinono-1,4-lactone; 3-Dehydro-L-gulonate 6-phosphate; L-Gulose; L-Gulose 1-phosphate; GDP-L-gulose; beta-L-Galactose 1-phosphate; L-Galactonate; L-Ascorbate 6-phosphate; D-Galactaro-1,5-lactone; D-Galactaro-1,4-lactone; L-Galactono-1,5-lactone

Related pathways
* Citrate cycle (TCA cycle); Pentose and glucuronate interconversions; Fructose and mannose metabolism; Amino sugar and nucleotide sugar metabolism; Glyoxylate and dicarboxylate metabolism
